16bestgem Phytophthora infestans: L-lysine biosynthesis VI
Organism: Phytophthora infestans
4 reactions and 10 genes.

reaction | equation | compartment | EC | gene rule | PMID
ASPARTATE-SEMIALDEHYDE-DEHYDROGENASE-RXN: L-Aspartate-4-semialdehyde:NADP+ oxidoreductase (phosphorylating) | L-aspartate 4-semialdehyde + phosphate + NADP+ ⇌ L-aspartyl-4-phosphate + NADPH + H+ | cytosol | - | PITG_02854T0 | -
ASPARTATEKIN-RXN: ATP:L-aspartate 4-phosphotransferase | L-aspartate + ATP → L-aspartyl-4-phosphate + ADP | cytosol | - | (PITG_00495T0) or (PITG_12514T0) or (PITG_13429T0) or (PITG_13924T0) or (PITG_02182T0 and PITG_11615T0) | -
DIAMINOPIMDECARB-RXN: meso-2,6-Diaminoheptanedioate carboxy-lyase | meso-diaminopimelate + H+ → L-lysine + CO2 | cytosol | - | (PITG_13176T0) or (PITG_05446T0) | -
DIHYDRODIPICSYN-RXN: L-Aspartate-4-semialdehyde hydro-lyase (adding pyruvate and | pyruvate + L-aspartate 4-semialdehyde → (2S,4S)-4-hydroxy-2,3,4,5-tetrahydrodipicolinate + H2O + H+ | cytosol | - | PITG_05363T0 | -